TBepimetabat3475Balanced (celawson87/reverseEcology): genome-scale metabolic model of an organism or community that the file does not name
File TBepimetabat3475Balanced.xml in the GitHub repository celawson87/reverseEcology.

The model has 535 reactions, 678 metabolites and 276 genes. Metabolites by compartment: cytoplasm 638, extracellular 40.

Subsystems (reactions, genes):
- mycolic acid synthesis|Fatty Acid Biosynthesis FASII: 65, 3
- Fatty Acid Biosynthesis FASII: 28, 3
- Glycerolipid and Glycerophospholipid Metabolism in Bacteria: 26, 4
- ABC transporter dipeptide (TC 3.A.1.5.2): 19, 3
- Recycling of Peptidoglycan Amino Acids|Protein degradation: 18, 5
- Phosphate metabolism|Glycerolipid and Glycerophospholipid Metabolism in Bacteria: 16, 2
- Isoleucine degradation|Acetyl-CoA fermentation to Butyrate|Valine degradation|n-Phenylalkanoic acid degradation|Polyhydroxybutyrate metabolism: 10, 1
- Teichoic and lipoteichoic acids biosynthesis|Methicillin resistance in Staphylococci|Teichuronic acid biosynthesis: 10, 1
- Anaerobic benzoate metabolism|Isoleucine degradation|Acetyl-CoA fermentation to Butyrate|Polyhydroxybutyrate metabolism|Fatty acid degradation regulons|Butanol Biosynthesis|Carbonate Biomineralization|n-Phenylalkanoic acid degradation|Valine degradation: 9, 2
- Purine conversions|pyrimidine conversions: 9, 1
- Coenzyme A Biosynthesis: 8, 6
- Isobutyryl-CoA to Propionyl-CoA Module|Isoleucine degradation|Branched chain amino acid degradation regulons: 8, 1
- Purine conversions: 8, 4
- De Novo Purine Biosynthesis: 7, 6
- Peptidoglycan Biosynthesis|Peptidoglycan Biosynthesis 2: 7, 5
- Histidine Biosynthesis: 6, 7
- Methylglyoxal Metabolism|Glycerolipid and Glycerophospholipid Metabolism in Bacteria|Entner-Doudoroff Pathway|Pyruvate metabolism II: acetyl-CoA, acetogenesis from pyruvate: 6, 3
- polyprenyl synthesis|Nonmevalonate Branch of Isoprenoid Biosynthesis|Isoprenoid Biosynthesis: 6, 4
- Coenzyme A Biosynthesis|Branched-Chain Amino Acid Biosynthesis: 6, 1
- TCA Cycle: 5, 3
- Pterin metabolism|Methanopterin biosynthesis2|tRNA modification Archaea Henri|Folate Biosynthesis|Queuosine-Archaeosine Biosynthesis|Folate Biosynthesis (Phoenix Copy)|Zinc regulated enzymes|Pterin metabolism 3: 5, 1
- Di-Inositol-Phosphate biosynthesis: 4, 2
- Reactions with no subsystem: 4, 3
- Branched-Chain Amino Acid Biosynthesis|Leucine Biosynthesis: 4, 4
- L-Arabinose utilization: 4, 3
- Respiratory Complex I: 4, 16
- Glycerol and Glycerol-3-phosphate Uptake and Utilization: 4, 3
- Arginine Biosynthesis extended|Arginine Biosynthesis: 4, 4
- Menaquinone and Phylloquinone Biosynthesis: 4, 3
- Methionine Biosynthesis: 4, 5
- ABC transporter branched-chain amino acid (TC 3.A.1.4.1): 3, 4
- Auxin biosynthesis|Aromatic amino acid degradation: 3, 1
- Threonine and Homoserine Biosynthesis|Methionine Biosynthesis: 3, 2
- riboflavin to FAD|Riboflavin, FMN and FAD metabolism: 3, 2
- Coenzyme B12 biosynthesis: 3, 1
- Proteorhodopsin|Carotenoids: 3, 1
- Glycolysis and Gluconeogenesis, including Archaeal enzymes|Formaldehyde assimilation: Ribulose monophosphate pathway|Glycolysis and Gluconeogenesis|Sucrose Metabolism: 3, 1
- NAD and NADP cofactor biosynthesis global: 3, 2
- Alanine biosynthesis|Leucine Biosynthesis|Isoleucine degradation|Aminotransferases:Aromatic Pathway and More, A work in progress|Pyruvate Alanine Serine Interconversions|Dehydrogenase complexes|Branched-Chain Amino Acid Biosynthesis|Leucine Degradation and HMG-CoA Metabolism|Methionine Salvage|Branched chain amino acid degradation regulons|Valine degradation: 3, 1
- Folate Biosynthesis|Folate Biosynthesis (Phoenix Copy): 3, 1
- Peptidoglycan Biosynthesis|Photorespiration (oxidative C2 cycle)|Glutamine synthetases|Peptidoglycan Biosynthesis 2|Glutamine, Glutamate, Aspartate and Asparagine Biosynthesis|Ammonia assimilation: 3, 1
- Riboflavin, FMN and FAD metabolism: 3, 2
- Aminotransferases:Aromatic Pathway and More, A work in progress|Histidine Biosynthesis|Homogentisate pathway of aromatic compound degradation: 3, 1
- Beta-Glucoside Metabolism|Fructooligosaccharides(FOS) and Raffinose Utilization|Sugar utilization in Thermotogales|Sucrose Metabolism: 3, 1
- Pyridoxin (Vitamin B6) Biosynthesis: 3, 3
- Utilization of glutathione as a sulphur source|Glutathione: Biosynthesis and gamma-glutamyl cycle|Glutathione: gamma-glutamyl cycle|Poly-gamma-glutamate biosynthesis: 3, 1
- MLST|Purine conversions: 3, 1
- De Novo Pyrimidine Synthesis|YgfZ: 3, 1
- Lysine Biosynthesis DAP Pathway: 3, 3
- Purine Utilization|Hydantoin metabolism: 3, 1
- Sulfate assimilation|Methionine Biosynthesis: 2, 2
- Phosphate metabolism|NAD and NADP cofactor biosynthesis global: 2, 3
- YgfZ|De Novo Purine Biosynthesis: 2, 2
- Succinate dehydrogenase: 2, 2
- Calvin-Benson cycle|Pentose phosphate pathway: 2, 1
- Fermentations: Lactate|Pentose phosphate pathway|Sugar utilization in Thermotoga|Formaldehyde assimilation: Ribulose monophosphate pathway|Glycolysis and Gluconeogenesis|Entner-Doudoroff Pathway: 2, 1
- Common Pathway For Synthesis of Aromatic Compounds (DAHP synthase to chorismate)|Chorismate Synthesis: 2, 2
- Glycine and Serine Utilization|Glycine cleavage system|Photorespiration (oxidative C2 cycle): 2, 2
- De Novo Pyrimidine Synthesis: 2, 2
- YgfZ|Histidine Biosynthesis|Zinc regulated enzymes: 2, 1
- Folate Biosynthesis|Folate Biosynthesis (Phoenix Copy)|pyrimidine conversions: 2, 1
- Glycolysis and Gluconeogenesis, including Archaeal enzymes|Hexitol degradation|N-Acetyl-Galactosamine and Galactosamine Utilization|Glycolysis and Gluconeogenesis|D-Tagatose and Galactitol Utilization: 2, 1
- Chorismate Synthesis|Phenylalanine and Tyrosine Branches from Chorismate: 2, 1
- YgfZ|Methionine Biosynthesis|5-FCL-like protein|Acetyl-CoA pathway of CO2 fixation|One-carbon metabolism by tetrahydropterines|Serine-glyoxylate cycle: 2, 1
- Threonine and Homoserine Biosynthesis: 2, 1
- Threonine and Homoserine Biosynthesis|Phenylalanine synthesis|Proline, 4-hydroxyproline uptake and utilization|Aminotransferases:Aromatic Pathway and More, A work in progress|Glutamine, Glutamate, Aspartate and Asparagine Biosynthesis: 2, 1
- Folate Biosynthesis|Folate Biosynthesis (Phoenix Copy)|YgfZ: 2, 1
- Polyprenyl Diphosphate Biosynthesis|Isoprenoid Biosynthesis: 2, 1
- Terminal cytochrome C oxidases|Terminal cytochrome C oxidases copy: 2, 2
- N-linked Glycosylation in Bacteria|Lactose and Galactose Uptake and Utilization|Lacto-N-Biose I and Galacto-N-Biose Metabolic Pathway|Rhamnose containing glycans|linker unit-arabinogalactan synthesis: 2, 1
- pyrimidine conversions: 2, 1
- Glycerolipid and Glycerophospholipid Metabolism in Bacteria|Glutaredoxins|Glycerol and Glycerol-3-phosphate Uptake and Utilization: 2, 1
- NAD and NADP cofactor biosynthesis global|NAD regulation: 2, 2
- De Novo Purine Biosynthesis|Purine conversions: 2, 1
- Pseudomonas quinolone signal PQS|Chorismate: Intermediate for synthesis of PAPA antibiotics, PABA, anthranilate, 3-hydroxyanthranilate and more.|Tryptophan synthesis: 2, 1
- Branched-Chain Amino Acid Biosynthesis|Acetoin, butanediol metabolism: 2, 2
- Experimental tye|Heme and Siroheme Biosynthesis: 2, 2
- Xylose utilization|Sugar utilization in Thermotogales: 2, 1
- Glycine and Serine Utilization|Serine Biosynthesis|Pyridoxin (Vitamin B6) Biosynthesis|Aminotransferases:Aromatic Pathway and More, A work in progress: 2, 1
- Riboflavin, FMN and FAD metabolism|YgfZ: 2, 1
- Isoleucine degradation|Valine degradation: 2, 1
- Threonine degradation|Glycine Biosynthesis: 1, 1
- Xylose utilization|Ribitol, Xylitol, Arabitol, Mannitol and Sorbitol utilization|Sugar utilization in Thermotogales: 1, 1
- Peptidoglycan Biosynthesis|UDP-N-acetylmuramate from Fructose-6-phosphate Biosynthesis|Sialic Acid Metabolism: 1, 1
- Dehydrogenase complexes|Protein degradation: 1, 5
- Acetyl-CoA fermentation to Butyrate|n-Phenylalkanoic acid degradation|Polyhydroxybutyrate metabolism: 1, 1
- Glyoxylate bypass: 1, 1
- Menaquinone and Phylloquinone Biosynthesis|Siderophore enterobactin biosynthesis and ferric enterbactin transport: 1, 1
- Dehydrogenase complexes|Glycolysis and Gluconeogenesis, including Archaeal enzymes|Glycolysis and Gluconeogenesis|Entner-Doudoroff Pathway|Serine-glyoxylate cycle: 1, 1
- Glycine and Serine Utilization|Serine Biosynthesis|Pyridoxin (Vitamin B6) Biosynthesis: 1, 1
- Cysteine Biosynthesis: 1, 1
- Glutamine, Glutamate, Aspartate and Asparagine Biosynthesis: 1, 1
- Peptidoglycan Biosynthesis|Poly-gamma-glutamate biosynthesis|Peptidoglycan Biosynthesis 2|Glutamine, Glutamate, Aspartate and Asparagine Biosynthesis: 1, 1
- Alanine biosynthesis|YgfZ|tRNA modification Bacteria|mcm5s2U biosynthesis in tRNA|Flavohaemoglobin|mnm5U34 biosynthesis bacteria|Fe-cluster assembly|tRNA modification yeast cytoplasmic|tRNA modification Archaea: 1, 1
- Histidine Biosynthesis|Tryptophan synthesis: 1, 1
- Hyperosmotic potassium uptake|Potassium homeostasis: 1, 2
- Methionine Biosynthesis|Cysteine Biosynthesis: 1, 1
- Methylglyoxal Metabolism|Glutathione-regulated potassium-efflux system and associated functions|Cobalt-zinc-cadmium resistance|Glutathione: Non-redox reactions: 1, 1
- Teichoic and lipoteichoic acids biosynthesis: 1, 1
- Folate Biosynthesis|Folate Biosynthesis (Phoenix Copy)|Pentose phosphate pathway: 1, 1
- Stringent Response, (p)ppGpp metabolism: 1, 1
- Methionine Biosynthesis|Carbon monoxide induced hydrogenase: 1, 1
- Calvin-Benson cycle|2-phosphoglycolate salvage|Pentose phosphate pathway: 1, 1
- Biogenesis of c-type cytochromes|YgfZ|TCA Cycle|Glyoxylate bypass|Homogentisate pathway of aromatic compound degradation|Glyoxylate Synthesis|Propionate-CoA to Succinate Module|Serine-glyoxylate cycle: 1, 1
- Beta-Glucoside Metabolism: 1, 1
- Folate Biosynthesis|Folate Biosynthesis (Phoenix Copy)|Nucleoside triphosphate pyrophosphohydrolase MazG: 1, 1
- Pyruvate metabolism I: anaplerotic reactions, PEP: 1, 2
- Glutamine, Glutamate, Aspartate and Asparagine Biosynthesis|Ammonia assimilation: 1, 2
- Pyruvate metabolism I: anaplerotic reactions, PEP|Fermentations: Mixed acid|Serine-glyoxylate cycle: 1, 1
- De Novo Pyrimidine Synthesis|pyrimidine conversions: 1, 2
- Dehydrogenase complexes|Lipoic acid metabolism|Leucine Degradation and HMG-CoA Metabolism|Isoleucine degradation|Branched chain amino acid degradation regulons|Valine degradation: 1, 1
- L-ascorbate utilization (and related gene clusters)|L-Arabinose utilization: 1, 1
- Proline Synthesis|YgfZ|Proline, 4-hydroxyproline uptake and utilization: 1, 1
- Siderophore enterobactin biosynthesis and ferric enterbactin transport|NAD and NADP cofactor biosynthesis global|Chorismate: Intermediate for synthesis of PAPA antibiotics, PABA, anthranilate, 3-hydroxyanthranilate and more.: 1, 1
- Folate Biosynthesis|Folate Biosynthesis (Phoenix Copy)|5-FCL-like protein|One-carbon metabolism by tetrahydropterines|Serine-glyoxylate cycle: 1, 1
- Ribosome biogenesis bacterial|tRNA modification Bacteria|rRNA modification Bacteria: 1, 5
- Glycine reductase, sarcosine reductase and betaine reductase: 1, 1
- Dehydrogenase complexes|Methionine Degradation|Pyruvate metabolism II: acetyl-CoA, acetogenesis from pyruvate: 1, 3
- Ammonia assimilation: 1, 1
- Dehydrogenase complexes|Pyruvate metabolism II: acetyl-CoA, acetogenesis from pyruvate: 1, 1
- Glycolysis and Gluconeogenesis, including Archaeal enzymes|Calvin-Benson cycle: 1, 1
- Peptidoglycan Biosynthesis|Methicillin resistance in Staphylococci|Peptidoglycan Biosynthesis 2: 1, 1
- Staphylococcal pathogenicity islands SaPI|Purine conversions: 1, 1
- Purine Utilization: 1, 1
- Calvin-Benson cycle|Pyridoxin (Vitamin B6) Biosynthesis|Glutaredoxins|Redox-dependent regulation of nucleus processes|Glycolysis and Gluconeogenesis|Entner-Doudoroff Pathway: 1, 1
- F0F1-type ATP synthase: 1, 2
- Fructose utilization: 1, 1
- De Novo Pyrimidine Synthesis|Allantoin degradation|YgfZ|Zinc regulated enzymes: 1, 1
- Vibrio Polysaccharide (VPS) Biosynthesis|Methionine Biosynthesis|Cysteine Biosynthesis: 1, 1
- MLST|Glycerolipid and Glycerophospholipid Metabolism in Bacteria|Dihydroxyacetone kinases|Glycerol and Glycerol-3-phosphate Uptake and Utilization: 1, 1
- ECF class transporters|Biotin biosynthesis: 1, 1
- Transport of Manganese: 1, 1
- Glycine and Serine Utilization|Serine Biosynthesis|Glycine cleavage system|Serine-glyoxylate cycle|Glycine Biosynthesis|Folate Biosynthesis|Flavohaemoglobin|Photorespiration (oxidative C2 cycle)|Folate Biosynthesis (Phoenix Copy)|5-FCL-like protein: 1, 1
- One-carbon metabolism by tetrahydropterines|Serine-glyoxylate cycle: 1, 1
- Fatty Acid Biosynthesis FASII|Na+ translocating decarboxylases and related biotin-dependent enzymes: 1, 1
- Protection from Reactive Oxygen Species|Photorespiration (oxidative C2 cycle)|Oxidative stress: 1, 1
- Nonmevalonate Branch of Isoprenoid Biosynthesis|Isoprenoid Biosynthesis: 1, 1
- Putrescine utilization pathways: 1, 1
- Glyoxylate bypass|Glyoxylate Synthesis: 1, 1
- Folate Biosynthesis|Folate Biosynthesis (Phoenix Copy)|YgfZ|Methanopterin biosynthesis2|Pterin metabolism 3: 1, 1
- Dehydrogenase complexes|TCA Cycle|Serine-glyoxylate cycle: 1, 2
- Pentose phosphate pathway|YgfZ|De Novo Purine Biosynthesis: 1, 1
- Lipid A-Ara4N pathway ( Polymyxin resistance )|Streptococcal Hyaluronic Acid Capsule|Sucrose Metabolism|Teichuronic acid biosynthesis: 1, 1
- Menaquinone and Phylloquinone Biosynthesis|Muconate lactonizing enzyme family: 1, 1
- Glu-tRNA(Gln) transamidation|tRNA aminoacylation|Heme and Siroheme Biosynthesis: 1, 1
- Inorganic Sulfur Assimilation|Biogenesis of cytochrome c oxidases: 1, 1
- Chorismate Synthesis|Phenylalanine synthesis: 1, 2
- cAMP signaling in bacteria|Stringent Response, (p)ppGpp metabolism|Purine conversions: 1, 1
- Transport of Nickel and Cobalt: 1, 1
- Methionine Biosynthesis|Methionine Degradation: 1, 1
- Glycogen metabolism: 1, 1
- Glycolysis and Gluconeogenesis, including Archaeal enzymes|Threonine and Homoserine Biosynthesis|Entner-Doudoroff Pathway: 1, 2
- Peptidoglycan Biosynthesis|UDP-N-acetylmuramate from Fructose-6-phosphate Biosynthesis|Peptidoglycan Biosynthesis 2: 1, 1
- De Novo Purine Biosynthesis|Glutathione-regulated potassium-efflux system and associated functions: 1, 1
- Folate transporters|5-FCL-like protein|One-carbon metabolism by tetrahydropterines: 1, 1
- Glycerate metabolism|Glycolysis and Gluconeogenesis, including Archaeal enzymes|Pyruvate metabolism I: anaplerotic reactions, PEP|Glycolysis and Gluconeogenesis|Fermentations: Mixed acid|Entner-Doudoroff Pathway: 1, 1
- Glycine and Serine Utilization|Glycine cleavage system|Photorespiration (oxidative C2 cycle)|YgfZ: 1, 3
- Maltose and Maltodextrin Utilization: 1, 1
- Thioredoxin-disulfide reductase|Glycine reductase, sarcosine reductase and betaine reductase|pyrimidine conversions|Wyeosine-MimG Biosynthesis: 1, 1
- Polyamine Metabolism|Putrescine utilization pathways: 1, 4
- Xylose utilization: 1, 2
- Peptide methionine sulfoxide reductase: 1, 1
- Pentose phosphate pathway|D-gluconate and ketogluconates metabolism|Sugar utilization in Thermotoga|Formaldehyde assimilation: Ribulose monophosphate pathway|Entner-Doudoroff Pathway: 1, 1
- Thiamin biosynthesis: 1, 1
- Lysine Biosynthesis DAP Pathway|Threonine and Homoserine Biosynthesis: 1, 1
- Sialic Acid Metabolism: 1, 1
- Pseudomonas quinolone signal PQS|NAD and NADP cofactor biosynthesis global|Tryptophan catabolism: 1, 1
- Folate Biosynthesis|Folate Biosynthesis (Phoenix Copy)|Folate transporters|5-FCL-like protein|One-carbon metabolism by tetrahydropterines|Serine-glyoxylate cycle: 1, 1
- Arginine Deiminase Pathway|Arginine Biosynthesis extended|Arginine Biosynthesis|Arginine and Ornithine Degradation: 1, 1
- Auxin biosynthesis|Tryptophan synthesis: 1, 1
- Alginate metabolism|Mannose Metabolism|Perosamine Synthesis Vibrio: 1, 1
- Glycolysis and Gluconeogenesis, including Archaeal enzymes|Calvin-Benson cycle|YgfZ|Glycolysis and Gluconeogenesis|Entner-Doudoroff Pathway: 1, 1
- Glycolysis and Gluconeogenesis, including Archaeal enzymes|Calvin-Benson cycle|MLST|Dihydroxyacetone kinases|Glycolysis and Gluconeogenesis: 1, 1
- Glycine and Serine Utilization|Serine Biosynthesis: 1, 2
- Pentose phosphate pathway|Sugar utilization in Thermotoga|Entner-Doudoroff Pathway: 1, 1
- Polyamine Metabolism|Arginine and Ornithine Degradation: 1, 1